861.4 (emmamglass/ProbioticsAndWomensHealth): Fatty Acid Degradation
Organism: Fusobacterium ulcerans
7 reactions and 10 genes.
The model file names no subsystems; reactions are grouped by the subsystem or pathway that their identifiers have in BiGG, VMH, KEGG or MetaCyc, so a group may be only a fragment of its pathway.
Identifiers like cazo:G3A45_00360 are KEGG genes, often of other species, which seem to stand in for this genome's matching genes.

reaction | equation | compartment | EC | gene rule | PMID
Butanoyl-CoA:oxygen 2-oxidoreductase | FAD + Butyryl-CoA ⇌ Crotonyl-CoA + FADH2 | cytosol | 1.3.3.6, 1.3.8.1, 1.3.99.- | cazo:G3A45_00360 or ctc:CTC_01387 or psyt:DSAG12_01122 or fnu:FN1424 or ful:C4N20_10245 | -
Probable Enoyl-Coa Hydratase/Isomerase | H2O + Crotonyl-CoA ⇌ (S)-3-Hydroxybutyryl-CoA | cytosol | 4.2.1.-, 4.2.1.17, 4.2.1.55 | ful:C4N20_11780 | -
Acetyl-Coa C-Acyltransferase, Putative / 3-Ketoacyl-Coa Thiolase, Putative | 2 Acetyl-CoA ⇌ CoA + Acetoacetyl-CoA | cytosol | 2.3.1.9 | ful:C4N20_16090 or ful:C4N20_11775 | -
Lauroyl-CoA:(acceptor) 2,3-oxidoreductase | (2E)-Dodecenoyl-CoA + FADH2 → Lauroyl-CoA + FAD | cytosol | 1.3.3.6, 1.3.99.-, 1.3.99.13 | psyt:DSAG12_01122 | -
Octanoyl-CoA:oxygen 2-oxidoreductase | (2E)-Octenoyl-CoA + FADH2 → Octanoyl-CoA + FAD | cytosol | 1.3.3.6, 1.3.99.-, 1.3.99.13 | psyt:DSAG12_01122 | -
Decanoyl-CoA:(acceptor) 2,3-oxidoreductase | (2E)-Decenoyl-CoA + FADH2 → Decanoyl-CoA + FAD | cytosol | 1.3.3.6, 1.3.99.-, 1.3.99.13 | psyt:DSAG12_01122 | -
primary_alcohol:NAD+ oxidoreductase | 1-Alcohol + NAD ⇌ NADH + H+ + RCHO | cytosol | 1.1.1.1, 1.1.1.71 | ful:C4N20_07835 or ajo:RZ95_07805 | -

Genes: cazo:G3A45_00360, ctc:CTC_01387, psyt:DSAG12_01122, fnu:FN1424, ful:C4N20_10245, ful:C4N20_16090, ful:C4N20_11775, ful:C4N20_07835, ajo:RZ95_07805, ful:C4N20_11780